Glutathione metabolism in Escherichia coli str K 12 substr MDS42
Subsystem of AGORA2 Escherichia coli str K 12 substr MDS42, a genome-scale metabolic model of Escherichia coli str K 12 substr MDS42, version 2.01. It holds 8 reactions and 12 genes.

reaction | equation | compartment | EC | gene rule | PMID
(5-Glutamyl)-peptide:amino-acid 5-glutamyltransferase | L-3-Cyanoalanine + L-glutamate + proton ⇌ gamma-Glutamyl-beta-cyanoalanine + Water | cytosol | 2.3.2.2 | ECMDS42_RS14765 | -
(5-Glutamyl)-peptide:amino-acid 5-glutamyltransferase | L-3-Cyanoalanine + L-glutamate + 2 proton → gamma-Glutamyl-3-aminopropiononitrile + Carbon dioxide + Water | cytosol | 2.3.2.2 | ECMDS42_RS14765 | -
Alanyl Aminopeptidase (Cys-Gly) | L-cysteinylglycine + Water → L-cysteine + Glycine | cytosol | 3.4.11.1, 3.4.11.2, 3.4.11.23, 3.4.13.-, 3.4.13.18 | ECMDS42_RS00800 or ECMDS42_RS18980 or ECMDS42_RS09945 or ECMDS42_RS04025 or ECMDS42_RS01160 or ECMDS42_RS03490 or ECMDS42_RS10585 or ECMDS42_RS03490 | -
Gamma-Glutamylcysteine Synthetase | ATP + L-cysteine + L-glutamate → ADP + gamma-L-Glutamyl-L-cysteine + proton + hydrogenphosphate | cytosol | 6.3.2.2 | ECMDS42_RS11235 | -
Glutathione Synthetase | ATP + gamma-L-Glutamyl-L-cysteine + Glycine → ADP + Reduced glutathione + proton + hydrogenphosphate | cytosol | 6.3.2.3 | ECMDS42_RS12510 | -
Glutathione Peroxidase | 2 Reduced glutathione + Hydrogen peroxide → Oxidized glutathione + 2 Water | cytosol | 1.11.1.9 | ECMDS42_RS07110 | -
glutathione disulfide reductase | 2 Reduced glutathione + Nicotinamide adenine dinucleotide phosphate ⇌ Oxidized glutathione + proton + Nicotinamide adenine dinucleotide phosphate - reduced | cytosol | 1.8.1.7 | ECMDS42_RS15030 | -
Gamma-glutamyltransferase | L-cysteinylglycine + L-glutamate → Reduced glutathione + Water | cytosol | 2.3.2.2 | ECMDS42_RS14765 | -